One subsystem of AGORA2 Escherichia coli DEC1E, a genome-scale metabolic model of Escherichia coli DEC1E, version 2.01: 26 reactions and 47 genes.

reaction | equation | compartment | EC | gene rule | PMID
aconitase (half-reaction A, Citrate hydro-lyase) | Citrate <=> cis-Aconitate + H2O | cytosol | 4.2.1.3 | BF02_RS22225 or (BF02_RS16495 and BF02_RS16495) | -
aconitase (half-reaction B, Isocitrate hydro-lyase) | cis-Aconitate + H2O <=> Isocitrate | cytosol | 4.2.1.3 | BF02_RS22225 or (BF02_RS16495 and BF02_RS16495) | -
isocitrate dehydrogenase NAD irreversible | Isocitrate + NAD+ => 2-Oxoglutarate + CO2 + NADH | cytosol | - | - | -
2-oxoglutarate dehydrogenase | 2-Oxoglutarate + H+ + Thiamine diphosphate => 3-Carboxy-1-hydroxypropyl-ThPP + CO2 | cytosol | 1.2.4.2 | 868137.3.274_13.peg or 868137.3.4838_11.peg or 868137.3.4839_12.peg or 868137.3.4840_13.peg or 868137.3.816_11.peg or 868137.3.817_12.peg | -
3-Carboxy-1-hydroxypropyl-ThPP:lipoamide | 3-Carboxy-1-hydroxypropyl-ThPP + lipoamide <=> S-Succinyldihydrolipoamide + Thiamine diphosphate | cytosol | 1.2.4.2 | 868137.3.274_13.peg or 868137.3.4838_11.peg or 868137.3.4839_12.peg or 868137.3.4840_13.peg or 868137.3.816_11.peg or 868137.3.817_12.peg | -
Isocitrate Dehydrogenase (NADP) | Isocitrate + NADP+ => 2-Oxoglutarate + CO2 + NADPH | cytosol | 1.1.1.42 | 868137.3.1442_7.peg | -
Isocitrate lyase | Isocitrate => glyoxylate + Succinate | cytosol | 4.1.3.1 | 868137.3.4746_41.peg | -
succinate dehydrogenase | FAD + Succinate => FADH2 + Fumarate | cytosol | - | - | -
fumarate reductase | Fumarate + Menaquinol 8 => Menaquinone 8 + Succinate | cytosol | 1.3.99.1 | 868137.3.4960_26.peg or 868137.3.4961_24.peg | -
Malate dehydrogenase (menaquinone 8 as acceptor) | L-malate + Menaquinone 8 => Menaquinol 8 + Oxaloacetate | cytosol | 1.1.5.4 | 868137.3.2767_40.peg | -
Malate Dehydrogenase | L-malate + NAD+ <=> H+ + NADH + Oxaloacetate | cytosol | 1.1.1.299, 1.1.1.37 | 868137.3.1007_38.peg or 868137.3.3664_38.peg or 868137.3.3875_38.peg or 868137.3.4846_38.peg | -
ITP oxaloacetate carboxy lyase adding ITP phosphoenolpyruvate forming, irreversible | ITP(3-) + Oxaloacetate => CO2 + IDP(3-) + Phosphoenolpyruvate | cytosol | - | BF02_RS04315 or WP_000050149.1 | -
Oxaloacetate synthase, reversible | Citrate + CoA + H+ <=> Acetyl-CoA + H2O + Oxaloacetate | cytosol | 2.3.3.1, 2.3.3.3, 4.1.3.7 | 868137.3.809.peg | -
phosphoenolpyruvate carboxykinase | ATP + Oxaloacetate => ADP + CO2 + Phosphoenolpyruvate | cytosol | 4.1.1.49 | BF02_RS05480 | -
succinate dehydrogenase (irreversible) (menaquinone8) | Menaquinone 8 + Succinate => Fumarate + Menaquinol 8 | cytosol | - | 868137.3.5010_27.peg or 868137.3.811_29.peg or 868137.3.812_33.peg | -
fumarate reductase | 2-Demethylmenaquinol 8 + Fumarate => 2-Demethylmenaquinone 8 + Succinate | cytosol | 1.3.99.1 | 868137.3.4960_26.peg or 868137.3.4961_24.peg | -
succinate dehydrogenase (irreversible) | Ubiquinone-8 + Succinate => Fumarate + Ubiquinol-8 | cytosol | 1.3.5.2 | 868137.3.5010_27.peg or 868137.3.811_29.peg or 868137.3.812_33.peg | -
fumarate reductase | Fumarate + Ubiquinol-8 => Ubiquinone-8 + Succinate | cytosol | 1.3.99.1 | - | -
succinyl-CoA synthetase (ADP-forming) | ATP + CoA + Succinate <=> ADP + phosphate + Succinyl-CoA | cytosol | 6.2.1.5 | 868137.3.4841_21.peg or 868137.3.4842_20.peg or 868137.3.818_21.peg or 868137.3.819_20.peg | -
succinyl-CoA:enzyme N6-(dihydrolipoyl)lysine S-succinyltransferase, irreversible | dihydrolipoamide + Succinyl-CoA => S-Succinyldihydrolipoamide + CoA | cytosol | - | 868137.3.274_13.peg or 868137.3.4838_11.peg or 868137.3.4839_12.peg or 868137.3.4840_13.peg or 868137.3.816_11.peg or 868137.3.817_12.peg | -
Fumarase | Fumarate + H2O <=> L-malate | cytosol | 4.2.1.2 | 868137.3.1844_36.peg or 868137.3.1846_34.peg or 868137.3.4927_34.peg or 868137.3.4946_36.peg | -
(S)-Malate:FAD oxidoreductase, irreversible | FAD + L-malate => FADH2 + Oxaloacetate | cytosol | - | WP_000758091.1 or BF02_RS11250 | -
Malate dehydrogenase (ubiquinone 8 as acceptor) | L-malate + Ubiquinone-8 => Oxaloacetate + Ubiquinol-8 | cytosol | 1.1.5.4 | 868137.3.2767_40.peg | -
malic enzyme (NAD) | L-malate + NAD+ => CO2 + NADH + Pyruvate | cytosol | 1.1.1.38 | WP_000433462.1 or BF02_RS15810 | -
Citrate Lyase | Citrate => Acetate + Oxaloacetate | cytosol | 4.1.3.6 | BF02_RS20200 or BF02_RS20205 or BF02_RS20195 | -
succinate dehyrdogenase | FADH2 + Ubiquinone-8 <=> FAD + Ubiquinol-8 | cytosol | 1.3.99.1 | ((BF02_RS19760 or BF02_RS01075) and (BF02_RS01070 or WP_000775544.1 or BF02_RS00820 or BF02_RS19765)) or BF02_RS0123860 or BF02_RS19770 | -

Genes: 868137.3.274_13.peg, 868137.3.4838_11.peg, 868137.3.4839_12.peg, 868137.3.4840_13.peg, 868137.3.816_11.peg, 868137.3.817_12.peg, BF02_RS22225, BF02_RS16495, BF02_RS20200, BF02_RS20205, BF02_RS20195, 868137.3.4960_26.peg, 868137.3.4961_24.peg, 868137.3.1844_36.peg, 868137.3.1846_34.peg, 868137.3.4927_34.peg, 868137.3.4946_36.peg, 868137.3.1442_7.peg, 868137.3.4746_41.peg, WP_000758091.1, BF02_RS11250, 868137.3.1007_38.peg, 868137.3.3664_38.peg, 868137.3.3875_38.peg, 868137.3.4846_38.peg, 868137.3.2767_40.peg, WP_000433462.1, BF02_RS15810, BF02_RS04315, WP_000050149.1, 868137.3.809.peg, BF02_RS05480, BF02_RS19760, BF02_RS01075, BF02_RS01070, WP_000775544.1, BF02_RS00820, BF02_RS19765, BF02_RS0123860, BF02_RS19770, 868137.3.5010_27.peg, 868137.3.811_29.peg, 868137.3.812_33.peg, 868137.3.4841_21.peg, 868137.3.4842_20.peg, 868137.3.818_21.peg, 868137.3.819_20.peg

Subsystem: Citric acid cycle